Nitrogen metabolism - Alteromonas mediterranea U7
KEGG pathway amae00910
Organism: Alteromonas mediterranea U7 (Prokaryotes > Bacteria > other Gammaproteobacteria > Alteromonas)
Genes are placed on KEGG's reference pathway by orthology. The organism may not use every step.
Class: Metabolism > Energy metabolism

## Assimilatory nitrate reduction, nitrate => ammonia (module M00531, partly present)
1) Nitrate <=> Nitrite. Nitrite + Acceptor + H2O <=> Nitrate + Reduced acceptor (R00798, EC 1.7.99.-). Catalysed by assimilatory nitrate reductase catalytic subunit: I876_03430.
2) Nitrite => Ammonia. Ammonia + 3 NAD+ + 2 H2O <=> Nitrite + 3 NADH + 3 H+ (R00787, EC 1.7.1.15). Catalysed by nitrite reductase (NADH) large subunit: I876_03420; nitrite reductase (NADH) small subunit: I876_03425.

## Further reactions
Ammonia => L-Glutamine. ATP + L-Glutamate + Ammonia <=> ADP + Orthophosphate + L-Glutamine (R00253, EC 6.3.1.2). Catalysed by glutamine synthetase: I876_15495.
L-Glutamate <=> Ammonia. L-Glutamate + NAD+ + H2O <=> 2-Oxoglutarate + Ammonia + NADH + H+ (R00243, EC 1.4.1.2). Catalysed by glutamate dehydrogenase: I876_10205.
L-Glutamate <=> Ammonia. L-Glutamate + NADP+ + H2O <=> 2-Oxoglutarate + Ammonia + NADPH + H+ (R00248, EC 1.4.1.13, 1.4.1.4). Catalysed by glutamate dehydrogenase (NADP+): I876_09045; glutamate synthase (NADPH) large chain: gltB (I876_15295); glutamate synthase (NADPH) small chain: gltD (I876_15300).
L-Glutamine => L-Glutamate. 2 L-Glutamate + NADP+ <=> L-Glutamine + 2-Oxoglutarate + NADPH + H+ (R00114, EC 1.4.1.13). Catalysed by glutamate synthase (NADPH) large chain: gltB; glutamate synthase (NADPH) small chain: gltD.
CO2 => HCO3-. HCO3- + H+ <=> CO2 + H2O (R10092, EC 4.2.1.1). Catalysed by carbonic anhydrase: I876_05515.
HCO3- + Cyanate => Carbamate. Cyanate + H+ + HCO3- <=> CO2 + Carbamate (R03546, EC 4.2.1.104). Catalysed by cyanate lyase: I876_07305.

## Other genes on the map
I876_03450: nitrate/sulfonate/bicarbonate ABC transporter substrate-binding protein [K15576]
I876_03455: putative nitrate ABC transporter permease [K15577]
I876_03460: nitrate transport ATP-binding subunits C and D [K15578; EC 7.3.2.4]
